stearate biosynthesis II (bacteria and plants) in an organism or community that the file does not name
Subsystem of filtered-Reactions.tbl (DriesClose/Validation-PaRMMoSaHN), a genome-scale metabolic model of an organism or community that the file does not name. It holds 45 reactions and 6 genes.

1. Dodecanoyl-[acyl-carrier protein]:malonyl-CoA C-acyltransferase(decarboxylating, oxoacyl- and enoyl-reducing), EC 1.3.1.9
   H+ + NADH + (2E)-Dodecenoyl-[acp] → NAD + Dodecanoyl-ACP  (cytosol)
   Genes: EABAIN_02770 or EABAIN_03965

2. dodecanoyl-[acyl-carrier-protein]:malonyl-[acyl-carrier-protein] C-acyltransferase (decarboxylating), EC 2.3.1.180
   H+ + Dodecanoyl-ACP + Malonyl-acyl-carrierprotein- → CO2 + 3-oxotetradecanoyl-acp + ACP  (cytosol)
   Genes: EABAIN_03965 or EABAIN_04180 or EABAIN_04200

3. (3R)-3-Hydroxybutanoyl-[acyl-carrier-protein] hydro-lyase, EC 4.2.1.59, 4.2.1.58, 4.2.1.60, 4.2.1.61
   (R)-3-Hydroxybutanoyl-[acyl-carrier protein] → H2O + But-2-enoyl-[acyl-carrier protein]  (cytosol)
   Genes: EABAIN_02765 or EABAIN_04210

4. Butyryl-[acyl-carrier protein]:malonyl-CoA C-acyltransferase(decarboxylating, oxoacyl- and enoyl-reducing), EC 1.3.1.9
   H+ + NADH + But-2-enoyl-[acyl-carrier protein] → NAD + Butyryl-ACP  (cytosol)
   Genes: EABAIN_02770 or EABAIN_03965

5. butyryl-[acyl-carrier protein]:malonyl-[acyl-carrier-protein] C-acyltransferase (decarboxylating), EC 2.3.1.180
   H+ + Butyryl-ACP + Malonyl-acyl-carrierprotein- → CO2 + 3-Oxohexanoyl-[acp] + ACP  (cytosol)
   Genes: EABAIN_03965 or EABAIN_04180 or EABAIN_04200

6. 3-hydroxyacyl-[acyl-carrier-protein] dehydratase (n-C4:0), EC 4.2.1.59, 4.2.1.58, 4.2.1.60, 4.2.1.61
   (R)-3-Hydroxyacyl-[acyl-carrier protein] ⇌ H2O + But-2-enoyl-[acyl-carrier protein]  (cytosol)
   Genes: EABAIN_02765 or EABAIN_04210

7. (3R)-3-Hydroxybutanoyl-[acyl-carrier-protein] hydro-lyase, EC 4.2.1.59, 4.2.1.58, 4.2.1.60, 4.2.1.61
   D-3-Hydroxyhexanoyl-[acp] ⇌ H2O + (2E)-Hexenoyl-[acp]  (cytosol)
   Genes: EABAIN_02765 or EABAIN_03965 or EABAIN_04210

8. Hexanoyl-[acyl-carrier protein]:malonyl-CoA C-acyltransferase(decarboxylating, oxoacyl- and enoyl-reducing), EC 1.3.1.9
   H+ + NADH + (2E)-Hexenoyl-[acp] → NAD + Hexanoyl-ACP  (cytosol)
   Genes: EABAIN_02770 or EABAIN_03965

9. hexanoyl-[acyl-carrier protein]:malonyl-[acyl-carrier-protein] C-acyltransferase (decarboxylating), EC 2.3.1.180
   H+ + Hexanoyl-ACP + Malonyl-acyl-carrierprotein- → CO2 + 3-oxooctanoyl-acp + ACP  (cytosol)
   Genes: EABAIN_03965 or EABAIN_04180 or EABAIN_04200

10. (3R)-3-Hydroxypalmitoyl-[acyl-carrier-protein] hydro-lyase, EC 4.2.1.59, 4.2.1.58, 4.2.1.60, 4.2.1.61
   R-3-hydroxypalmitoyl-acyl-carrierprotein- ⇌ H2O + (2E)-Hexadecenoyl-[acp]  (cytosol)
   Genes: EABAIN_02765 or EABAIN_03965 or EABAIN_04210

11. Hexadecanoyl-[acyl-carrier protein]:malonyl-CoA C-acyltransferase(decarboxylating, oxoacyl- and enoyl-reducing), EC 1.3.1.9
   H+ + NADH + (2E)-Hexadecenoyl-[acp] → NAD + hexadecanoyl-acp  (cytosol)
   Genes: EABAIN_02770 or EABAIN_03965

12. trans hexadecenoyl-[acp] reductase, EC 1.3.1.9
   H+ + NADH + (2E)-Hexadecenoyl-[acp] → NAD + Palmitoyl-ACP  (cytosol)
   Genes: EABAIN_02770

13. 3-oxoacyl-[acyl-carrier-protein] synthase (n-C18:0), EC 2.3.1.179, 2.3.1.41
   H+ + Malonyl-acyl-carrierprotein- + Palmitoyl-ACP → CO2 + ACP + 3-Oxooctadecanoyl-[acyl-carrier protein]  (cytosol)
   Genes: EABAIN_04200

14. (3R)-3-Hydroxybutanoyl-[acyl-carrier-protein] hydro-lyase, EC 4.2.1.59, 4.2.1.58, 4.2.1.60, 4.2.1.61
   (R)-3-Hydroxydecanoyl-[acyl-carrier protein] ⇌ H2O + (2E)-Decenoyl-[acp]  (cytosol)
   Genes: EABAIN_02765 or EABAIN_03965 or EABAIN_04210

15. Decanoyl-[acyl-carrier protein]:malonyl-CoA C-acyltransferase(decarboxylating, oxoacyl- and enoyl-reducing), EC 1.3.1.9
   H+ + NADH + (2E)-Decenoyl-[acp] → NAD + Decanoyl-ACP  (cytosol)
   Genes: EABAIN_02770 or EABAIN_03965

16. Decanoyl-[acyl-carrier protein]:malonyl-[acyl-carrier-protein] C-acyltransferase (decarboxylating), EC 2.3.1.180
   H+ + Decanoyl-ACP + Malonyl-acyl-carrierprotein- → CO2 + 3-oxododecanoyl-acp + ACP  (cytosol)
   Genes: EABAIN_03965 or EABAIN_04180 or EABAIN_04200

17. (3R)-3-Hydroxybutanoyl-[acyl-carrier-protein] hydro-lyase, EC 4.2.1.59, 4.2.1.58, 4.2.1.60, 4.2.1.61
   (R)-3-Hydroxyoctanoyl-[acyl-carrier protein] → H2O + (2E)-Octenoyl-[acp]  (cytosol)
   Genes: EABAIN_02765 or EABAIN_03965 or EABAIN_04210

18. Octanoyl-[acyl-carrier protein]:malonyl-CoA C-acyltransferase(decarboxylating, oxoacyl- and enoyl-reducing), EC 1.3.1.9
   H+ + NADH + (2E)-Octenoyl-[acp] → NAD + Octanoyl-ACP  (cytosol)
   Genes: EABAIN_02770 or EABAIN_03965

19. Octanoyl-[acyl-carrier protein]:malonyl-[acyl-carrier-protein] C-acyltransferase (decarboxylating), EC 2.3.1.180
   H+ + Octanoyl-ACP + Malonyl-acyl-carrierprotein- → CO2 + 3-oxodecanoyl-acp + ACP  (cytosol)
   Genes: EABAIN_03965 or EABAIN_04180 or EABAIN_04200

20. (3R)-3-Hydroxypalmitoyl-[acyl-carrier-protein] hydro-lyase, EC 4.2.1.59, 4.2.1.58, 4.2.1.60, 4.2.1.61
   HMA ⇌ H2O + (2E)-Tetradecenoyl-[acp]  (cytosol)
   Genes: EABAIN_02765 or EABAIN_03965 or EABAIN_04210

21. Tetradecanoyl-[acyl-carrier protein]:malonyl-CoA C-acyltransferase(decarboxylating, oxoacyl- and enoyl-reducing), EC 1.3.1.9
   H+ + NADH + (2E)-Tetradecenoyl-[acp] → NAD + Myristoyl-ACP  (cytosol)
   Genes: EABAIN_02770 or EABAIN_03965

22. Tetradecanoyl-[acyl-carrier protein]:malonyl-[acyl-carrier-protein] C-acyltransferase (decarboxylating), EC 2.3.1.180
   H+ + Myristoyl-ACP + Malonyl-acyl-carrierprotein- → CO2 + 3-oxohexadecanoyl-acp + ACP  (cytosol)
   Genes: EABAIN_03965 or EABAIN_04180 or EABAIN_04200

23. acyl-[acyl-carrier-protein]:NAD+ oxidoreductase, EC 1.3.1.9
   H+ + NADH + trans-2,3-Dehydroacyl-[acyl-carrier protein] → NAD + Acyl-[acyl-carrier protein]  (cytosol)
   Genes: EABAIN_02770

24. (3R)-3-Hydroxypalmitoyl-[acyl-carrier protein] hydro-lyase, EC 4.2.1.59, 4.2.1.58, 4.2.1.60, 4.2.1.61
   R-3-hydroxypalmitoyl-acyl-carrierprotein- ⇌ H2O + 2-Hexadecenoyl-[acyl-carrier protein]  (cytosol)
   Genes: EABAIN_02765 or EABAIN_04210

25. rxn07579, EC 1.3.1.9
   H+ + NADH + (2E)-Octadecenoyl-[acp] → NAD + Stearoyl-[acyl-carrier protein]  (cytosol)
   Genes: EABAIN_02770

26. 3-hydroxyacyl-[acyl-carrier-protein] dehydratase (n-C12:1), EC 4.2.1.59, 4.2.1.58, 4.2.1.60, 4.2.1.61
   (R)-3-hydroxy-cis-dodec-5-enoyl-[acyl-carrier protein] → H2O + trans-3-cis-5-dodecenoyl-[acyl-carrier protein]  (cytosol)
   Genes: EABAIN_02765 or EABAIN_04210

27. enoyl-[acyl-carrier-protein] reductase (NADH) (n-C12:1), EC 1.3.1.9
   H+ + NADH + trans-3-cis-5-dodecenoyl-[acyl-carrier protein] ⇌ NAD + cis-dodec-5-enoyl-[acyl-carrier protein]  (cytosol)
   Genes: EABAIN_02770

28. 3-oxoacyl-[acyl-carrier-protein] synthase (n-C14:1), EC 2.3.1.179, 2.3.1.41
   H+ + Malonyl-acyl-carrierprotein- + cis-dodec-5-enoyl-[acyl-carrier protein] → CO2 + ACP + 3-oxo-cis-myristol-7-eoyl-[acyl-carrier protein]  (cytosol)
   Genes: EABAIN_04200

29. 3-hydroxyacyl-[acyl-carrier-protein] dehydratase (n-C14:1), EC 4.2.1.59, 4.2.1.58, 4.2.1.60, 4.2.1.61
   (R)-3-hydroxy-cis-myristol-7-eoyl-[acyl-carrier protein] → H2O + trans-3-cis-7-myristoleoyl-[acyl-carrier protein]  (cytosol)
   Genes: EABAIN_02765 or EABAIN_04210

30. enoyl-[acyl-carrier-protein] reductase (NADH) (n-C14:1), EC 1.3.1.9
   H+ + NADH + trans-3-cis-7-myristoleoyl-[acyl-carrier protein] ⇌ NAD + Tetradecenoyl-ACP  (cytosol)
   Genes: EABAIN_02770

31. 3-oxoacyl-[acyl-carrier-protein] synthase (n-C16:1), EC 2.3.1.179, 2.3.1.41
   H+ + Malonyl-acyl-carrierprotein- + Tetradecenoyl-ACP → CO2 + ACP + 3-oxo-cis-palm-9-eoyl-[acyl-carrier protein]  (cytosol)
   Genes: EABAIN_04200

32. 3-hydroxyacyl-[acyl-carrier-protein] dehydratase (n-C16:1), EC 4.2.1.59, 4.2.1.58, 4.2.1.60, 4.2.1.61
   (R)-3-hydroxy-cis-palm-9-eoyl-[acyl-carrier protein] → H2O + trans-3-cis-9-palmitoleoyl-[acyl-carrier protein]  (cytosol)
   Genes: EABAIN_02765 or EABAIN_04210

33. enoyl-[acyl-carrier-protein] reductase (NADH) (n-C16:1), EC 1.3.1.9
   H+ + NADH + trans-3-cis-9-palmitoleoyl-[acyl-carrier protein] ⇌ NAD + Hexadecenoyl-ACP  (cytosol)
   Genes: EABAIN_02770

34. 3-oxoacyl-[acyl-carrier-protein] synthase (n-C18:1), EC 2.3.1.179, 2.3.1.41
   H+ + Malonyl-acyl-carrierprotein- + Hexadecenoyl-ACP → CO2 + ACP + 3-oxo-cis-vacc-11-enoyl-[acyl-carrier protein]  (cytosol)
   Genes: EABAIN_04200

35. 3-hydroxyacyl-[acyl-carrier-protein] dehydratase (n-C18:0), EC 4.2.1.59, 4.2.1.58, 4.2.1.60, 4.2.1.61
   R-3-Hydroxyoctadecanoyl-acyl-carrierprotein- → H2O + trans-octadec-2-enoyl-[acyl-carrier protein]  (cytosol)
   Genes: EABAIN_02765 or EABAIN_04210

36. 3-hydroxyacyl-[acyl-carrier-protein] dehydratase (n-C18:1), EC 4.2.1.59, 4.2.1.58, 4.2.1.60, 4.2.1.61
   (R)-3-hydroxy-cis-vacc-11-enoyl-[acyl-carrier protein] → H2O + trans-3-cis-11-vacceoyl-[acyl-carrier protein]  (cytosol)
   Genes: EABAIN_02765 or EABAIN_04210

37. enoyl-[acyl-carrier-protein] reductase (NADH) (n-C18:1), EC 1.3.1.9
   H+ + NADH + trans-3-cis-11-vacceoyl-[acyl-carrier protein] ⇌ NAD + Octadecenoyl-ACP  (cytosol)
   Genes: EABAIN_02770

38. 3-oxoacyl-[acyl-carrier-protein] synthase (n-C12:1), EC 2.3.1.179, 2.3.1.41
   H+ + Malonyl-acyl-carrierprotein- + cis-dec-3-enoyl-[acyl-carrier protein] → CO2 + ACP + 3-oxo-cis-dodec-5-enoyl-[acyl-carrier protein]  (cytosol)
   Genes: EABAIN_04200

39. b-ketoacyl synthetase (Iso-C14:0), EC 2.3.1.179, 2.3.1.41
   12 H+ + 8 NADPH + 4 Malonyl-acyl-carrierprotein- + Iso-C6:0 ACP → 4 H2O + 4 CO2 + 8 NADP + 4 ACP + Iso-C14:0 ACP  (cytosol)
   Genes: EABAIN_04200

40. b-ketoacyl synthetase (Iso-C15:0), EC 2.3.1.179, 2.3.1.41
   12 H+ + 8 NADPH + 4 Malonyl-acyl-carrierprotein- + Iso-C7:0 ACP → 4 H2O + 4 CO2 + 8 NADP + 4 ACP + iso-C15:0 ACP  (cytosol)
   Genes: EABAIN_04200

41. b-ketoacyl synthetase (C15:0), EC 2.3.1.179, 2.3.1.41
   15 H+ + 10 NADPH + 5 Malonyl-acyl-carrierprotein- + Fatty Acid (n-C5:0 ACP) → 5 H2O + 5 CO2 + 10 NADP + 5 ACP + pentadecanoyl-ACP (n-C15:0ACP)  (cytosol)
   Genes: EABAIN_04200

42. b-ketoacyl synthetase (Iso-C16:0), EC 2.3.1.179, 2.3.1.41
   15 H+ + 10 NADPH + 5 Malonyl-acyl-carrierprotein- + Iso-C6:0 ACP → 5 H2O + 5 CO2 + 10 NADP + 5 ACP + Iso-C16:0 ACP  (cytosol)
   Genes: EABAIN_04200

43. b-ketoacyl synthetase (C17:0), EC 2.3.1.179, 2.3.1.41
   18 H+ + 12 NADPH + 6 Malonyl-acyl-carrierprotein- + Fatty Acid (n-C5:0 ACP) → 6 H2O + 6 CO2 + 12 NADP + 6 ACP + heptadecanoyl-ACP (n-C17:0ACP)  (cytosol)
   Genes: EABAIN_04200

44. MALONYL-ACPDECARBOX-RXN, EC 2.3.1.179, 2.3.1.41
   H+ + Malonyl-acyl-carrierprotein- → CO2 + Acetyl-ACP  (cytosol)
   Genes: EABAIN_04200

45. Acyl-[acyl-carrier-protein]:malonyl-[acyl-carrier-protein] C-acyltransferase (decarboxylating), EC 2.3.1.180
   H+ + Malonyl-acyl-carrierprotein- + Acetyl-ACP → CO2 + Acetoacetyl-ACP + ACP  (cytosol)
   Genes: EABAIN_03965 or EABAIN_04180 or EABAIN_04200